Terpenoid backbone biosynthesis in Bacteroidales bacterium UBA4298
Subsystem of 1950563.0 (lanl/friendlyNets), a genome-scale metabolic model of Bacteroidales bacterium UBA4298. It holds 16 reactions and 7 genes.
The model file names no subsystems; reactions are grouped by the subsystem or pathway that their identifiers have in BiGG, VMH, KEGG or MetaCyc, so a group may be only a fragment of its pathway.

reaction | equation | compartment | EC | gene rule | PMID
rxn01501_c0: (R)-Mevalonate:NADP+ oxidoreductase (CoA acylating) | 2 NADPH + 2 H+ + HMG-CoA -> Mevalonic acid + 2 NADP + CoA | cytosol | 1.1.1.34 | MDA3822114.1 | -
rxn00829_c0: ATP:(R)-5-diphosphomevalonate carboxy-lyase (adding ATP; isopentenyl-diphosphate-forming) | 5-diphosphomevalonate + ATP -> ADP + Phosphate + CO2 + Isopentenyldiphosphate | cytosol | 4.1.1.33 | MDA3822112.1 | -
rxn01486_c0: trans,trans-Farnesyl-diphosphate:isopentenyl-diphosphate farnesyltranstransferase | Isopentenyldiphosphate + Farnesyldiphosphate -> Geranylgeranyl diphosphate + PPi + H+ | cytosol | 2.5.1.29 | MDA3824179.1 | -
rxn00830_c0: Isopentenyl-diphosphate delta3-delta2-isomerase | Isopentenyldiphosphate -> DMAPP | cytosol | 5.3.3.2 | - | -
rxn01213_c0: Dimethylallyl-diphosphate:isopentenyl-diphosphate | Isopentenyldiphosphate + DMAPP -> Geranyldiphosphate + PPi + H+ | cytosol | 2.5.1.1 | - | -
rxn01466_c0: Geranyl-diphosphate:isopentenyl-diphosphate geranyltrans-transferase | Isopentenyldiphosphate + Geranyldiphosphate -> PPi + H+ + Farnesyldiphosphate | cytosol | 2.5.1.10 | - | -
rxn16108_c0: (2E,6E)-farnesyl-diphosphate:isopentenyl-diphosphate farnesyltranstransferase (adding 4 isopentenyl units) | 4 Isopentenyldiphosphate + Farnesyldiphosphate -> 4 PPi + 4 H+ + all-trans-Heptaprenyl diphosphate | cytosol | 2.5.1.30 | - | -
rxn04308_c0: (2E,6E)-farnesyl-diphosphate:isopentenyl-diphosphate cistransferase (adding 8 isopentenyl units) | 7 Isopentenyldiphosphate + trans,trans,cis-Geranylgeranyl diphosphate -> 7 PPi + 7 H+ + Bactoprenyl diphosphate | cytosol | 2.5.1.31 | - | -
rxn03958_c0: 1-Deoxy-D-xylulose-5-phosphate isomeroreductase | NADPH + H+ + 1-deoxy-D-xylulose5-phosphate -> NADP + 2-C-methyl-D-erythritol4-phosphate | cytosol | 1.1.1.267 | - | -
rxn03907_c0: CTP: 2-C-Methyl-D-erythritol 4-phosphate cytidylyltransferase | 2-C-methyl-D-erythritol4-phosphate + CTP -> PPi + 4--cytidine5-diphospho-2-C-methyl-D-erythritol | cytosol | 2.7.7.60 | MDA3821075.1 | -
rxn03908_c0: ATP:4-(Cytidine 5'-diphospho)-2-C-methyl-D-erythritol 2-phosphotransferase | 4--cytidine5-diphospho-2-C-methyl-D-erythritol + ATP -> ADP + H+ + 2-phospho-4--cytidine5-diphospho-2-C-methyl-D-erythritol | cytosol | 2.7.1.148 | MDA3823134.1 | -
rxn03910_c0: 2-Phospho-4-(cytidine 5'-diphospho)-2-C-methyl-D-erythritol CMP-lyase (cyclizing) | 2-phospho-4--cytidine5-diphospho-2-C-methyl-D-erythritol <-> 2-C-methyl-D-erythritol2-4-cyclodiphosphate + CMP | cytosol | 4.6.1.12 | MDA3823825.1 | -
rxn14070_c0: (E)-4-hydroxy-3-methylbut-2-en-1-yl-diphosphate:oxidized ferredoxinoxidoreductase (hydrating) | 2 H+ + 2-C-methyl-D-erythritol2-4-cyclodiphosphate + 2 Reducedferredoxin -> H2O + 1-Hydroxy-2-methyl-2-butenyl 4-diphosphate + 2 Oxidizedferredoxin | cytosol | 1.17.7.1 | - | -
rxn08352_c0: 1-hydroxy-2-methyl-2-(E)-butenyl 4-diphosphate reductase (dmpp) | 1-Hydroxy-2-methyl-2-butenyl 4-diphosphate + NADH + H+ -> DMAPP + H2O + NAD | cytosol | 1.17.1.2 | MDA3823721.1 | -
rxn04113_c0: isopentenyl-diphosphate:NAD(P)+ oxidoreductase | NADPH + H+ + 1-Hydroxy-2-methyl-2-butenyl 4-diphosphate -> H2O + NADP + Isopentenyldiphosphate | cytosol | 1.17.1.2 | MDA3823721.1 | -
rxn20839_c0: isopentenyl phosphate kinase | ATP + H+ + Isopentenyl phosphate -> ADP + Isopentenyldiphosphate | cytosol | 2.7.4.-, 2.7.4.26 | - | -